KBase model GCF_001421015.2: genome-scale metabolic model of Paenibacillus bovis

The model has 1327 reactions, 1172 metabolites and 996 genes. Metabolites by compartment: cytosol 1051, extracellular space 121.
The model file names no subsystems; reactions are grouped by the subsystem or pathway that their identifiers have in BiGG, VMH, KEGG or MetaCyc, so a group may be only a fragment of its pathway.

Subsystems (reactions, genes):
- Reactions with no subsystem: 254, 249
- Exchange and demand reactions: 123, 0
- Glycerophospholipid metabolism: 99, 15
- Transport: 78, 97
- Purine metabolism: 63, 64
- Pyrimidine metabolism: 58, 52
- Transport, Inner Membrane: 46, 96
- Fatty acid biosynthesis: 28, 35
- Porphyrin and chlorophyll metabolism: 26, 24
- Cysteine and methionine metabolism: 25, 26
- Arginine and proline metabolism: 23, 25
- Glycine, serine and threonine metabolism: 22, 31
- Glycolysis / Gluconeogenesis: 20, 41
- Pentose phosphate pathway: 20, 26
- Phenylalanine, tyrosine and tryptophan biosynthesis: 19, 18
- Folate biosynthesis: 15, 15
- Inorganic Ion Transport and Metabolism: 14, 25
- Pentose and glucuronate interconversions: 14, 20
- Ubiquinone and other terpenoid-quinone biosynthesis: 14, 14
- Valine, leucine and isoleucine degradation: 13, 5
- Terpenoid backbone biosynthesis: 13, 11
- Alanine, aspartate and glutamate metabolism: 13, 25
- Amino sugar and nucleotide sugar metabolism: 13, 15
- Nicotinate and nicotinamide metabolism: 12, 16
- Citrate cycle (TCA cycle): 11, 12
- Pantothenate and CoA biosynthesis: 11, 11
- Histidine metabolism: 11, 15
- Starch and sucrose metabolism: 10, 25
- Galactose metabolism: 10, 19
- Fructose and mannose metabolism: 9, 11
- Oxidative Phosphorylation: 9, 23
- Riboflavin metabolism: 9, 5
- Lysine biosynthesis: 9, 5
- One carbon pool by folate: 9, 6
- Glyoxylate and dicarboxylate metabolism: 9, 18
- Pyruvate metabolism: 8, 10
- Thiamine metabolism: 8, 8
- Valine, leucine and isoleucine biosynthesis: 8, 6
- Peptidoglycan biosynthesis: 7, 5
- Streptomycin biosynthesis: 7, 9
- Alternate Carbon Metabolism: 7, 15
- Fatty acid elongation: 6, 1
- Propanoate metabolism: 6, 4
- Cofactor and Prosthetic Group Biosynthesis: 5, 7
- Phenylalanine metabolism: 5, 6
- Nitrogen metabolism: 5, 11
- Glycerolipid metabolism: 5, 15
- Methane metabolism: 4, 5
- Vitamin B6 metabolism: 4, 6
- Sulfur metabolism: 4, 4
- Benzoate degradation: 3, 4
- Lysine degradation: 3, 2
- Carotenoid biosynthesis: 3, 1
- Inositol phosphate metabolism: 3, 3
- Transport, extracellular: 3, 3
- D-Alanine metabolism: 3, 2
- Butanoate metabolism: 3, 5
- Citric Acid Cycle: 3, 4
- D-Glutamine and D-glutamate metabolism: 3, 3
- Glutathione metabolism: 3, 10
- Naphthalene degradation: 3, 1
- beta-Alanine metabolism: 3, 7
- glycerol-3-phosphate to cytochrome bo oxidase electron transfer: 2, 1
- Transport, Vacuolar: 2, 2
- Carbon fixation in photosynthetic organisms: 2, 2
- Aminobenzoate degradation: 2, 5
- Transport, Outer Membrane Porin: 2, 4
- superpathway of chorismate metabolism: 2, 1
- adenosylcobalamin biosynthesis II (aerobic): 2, 2
- aerobic respiration I (cytochrome c): 2, 6
- long-chain fatty acid activation: 2, 3
- Valine, leucine, and isoleucine metabolism: 2, 2
- Biosynthesis of siderophore group nonribosomal peptides: 1, 1
- (aminomethyl)phosphonate degradation: 1, 1
- Methionine Metabolism: 1, 1
- Cysteine Metabolism: 1, 2
- Taurine and hypotaurine metabolism: 1, 1
- Polycyclic aromatic hydrocarbon degradation: 1, 1
- Purine and Pyrimidine Biosynthesis: 1, 3
- Fatty Acid Degradation: 1, 1
- poly(ribitol phosphate) wall teichoic acid biosynthesis I (B. subtilis): 1, 1
- Cyanoamino acid metabolism: 1, 3
- glycerol degradation I: 1, 1
- Butirosin and neomycin biosynthesis: 1, 1
- Teichoic acid biosynthesis: 1, 3
- superpathway of phospholipid biosynthesis I (bacteria): 1, 2
- Peptidoglycan Metabolism: 1, 2
- 1,3-propanediol biosynthesis (engineered): 1, 1
- Lipoic acid metabolism: 1, 2
- superoxide radicals degradation: 1, 2
- TCA cycle VII (acetate-producers): 1, 1
- Dioxin degradation: 1, 1
- Oxidoreduction of electron transfer metabolites: 1, 1
- rubber biosynthesis: 1, 1
- Alanine and Aspartate Metabolism: 1, 1
- molybdenum cofactor biosynthesis: 1, 1
- heterolactic fermentation: 1, 2
- ATP biosynthesis: 1, 5
- Carbohydrates and related molecules: 1, 6
- ophiobolin F biosynthesis: 1, 3
- enterobacterial common antigen biosynthesis: 1, 2
- Quinone Biosynthesis: 1, 3
- Selenocompound metabolism: 1, 1
- L-methionine salvage from L-homocysteine: 1, 1
- pyruvate to cytochrome bo oxidase electron transfer: 1, 1
- Methionine and cysteine metabolism: 1, 1
- Carbon fixation pathways in prokaryotes: 1, 3
- superpathway of cytosolic glycolysis (plants), pyruvate dehydrogenase and TCA cycle: 1, 2
- Channel-type facilitator: 1, 3
- Styrene degradation: 1, 2
- trehalose biosynthesis I: 1, 1
- Nucleotide Metabolism: 1, 1
- arsenic detoxification (mammals): 1, 3
- superpathway of histidine, purine, and pyrimidine biosynthesis: 1, 3
- Tryptophan metabolism: 1, 2
- sedoheptulose bisphosphate bypass: 1, 1
- pyruvate fermentation to ethanol II: 1, 1
- superpathway of purine nucleotides de novo biosynthesis II: 1, 1
- pentose phosphate pathway (oxidative branch) I: 1, 2
- Fatty acid activation: 1, 3
- L-lysine biosynthesis I: 1, 0
- Fatty acid synthesis: 1, 0

Biomass reaction GramPositiveBiomass auto biomass: 41.2914 ATP + 0.00793966 NAD + 0.00793966 NADP + 0.00793966 CoA + 0.00793966 FAD + 0.00793966 Pyridoxal phosphate + 0.00793966 S-Adenosyl-L-methionine + 0.261005 L-Glutamate + 0.00793966 Heme + 0.00793966 Mn2+ + 0.409331 Glycine + 0.00793966 Zn2+ + 0.267561 L-Alanine + 0.0424026 GTP + 0.323695 L-Lysine + 0.148326 L-Aspartate + 0.00793966 GSH + 0.00793966 Sulfate + 0.193398 L-Arginine + 0.0261242 CTP + 0.261005 L-Glutamine + 0.216753 L-Serine + 0.00793966 TPP + 0.00793966 Cu2+ + 0.113498 L-Methionine + 0.0282247 UTP + 0.00793966 Ca2+ + 0.0544956 L-Tryptophan + 0.176189 L-Phenylalanine + 41.257 H+ + 0.11104 L-Tyrosine + 0.056954 L-Cysteine + 0.00793966 Tetrahydrofolate + 0.00793966 Cl- + 0.34746 L-Leucine + 0.0141896 dATP + 0.00793966 Putrescine + 0.0819482 L-Histidine + 0.161028 L-Proline + 0.148326 L-Asparagine + 0.00793966 Co2+ + 0.307716 L-Valine + 0.186842 L-Threonine + 0.00793966 Calomide + 0.00793966 10-Formyltetrahydrofolate + 0.00793966 K+ + 0.00793966 Riboflavin + 0.0126846 dGTP + 0.00793966 Mg + 0.00793966 Spermidine + 0.270429 L-Isoleucine + 0.00793966 5-Methyltetrahydrofolate + 0.0126846 dCTP + 0.0141896 TTP + 0.00793966 Siroheme + 0.00180606 Bactoprenyl diphosphate + 0.00793966 Fe2+ + 0.00793966 fe3 + 0.00180606 tcam + 0.00793966 ACP + 0.00793966 2-Demethylmenaquinone 8 + 0.00793966 Menaquinone 8 + 0.00858713 phosphatidylethanolamine dioctadecanoyl + 0.00858713 Phosphatidylglycerol dioctadecanoyl + 0.00793966 Ubiquinone-8 + 0.00180606 Peptidoglycan polymer (n subunits) + 0.00180606 glycerol teichoic acid (n=45), linked, unsubstituted + 0.00180606 glycerol teichoic acid (n=45), linked, D-ala substituted + 0.00180606 glycerol teichoic acid (n=45), linked, glucose substituted + 0.00858713 Diisoheptadecanoylphosphatidylethanolamine + 0.00858713 Dianteisoheptadecanoylphosphatidylethanolamine + 0.00858713 Diisoheptadecanoylphosphatidylglycerol + 0.00858713 Dianteisoheptadecanoylphosphatidylglycerol + 0.00180606 Stearoyllipoteichoic acid (n=24), linked, unsubstituted + 0.00180606 Isoheptadecanoyllipoteichoic acid (n=24), linked, unsubstituted + 0.00180606 Anteisoheptadecanoyllipoteichoic acid (n=24), linked, unsubstituted + 0.00180606 Stearoyllipoteichoic acid (n=24), linked, glucose substituted + 0.00180606 Isoheptadecanoyllipoteichoic acid (n=24), linked, glucose substituted + 0.00180606 Anteisoheptadecanoyllipoteichoic acid (n=24), linked, glucose substituted + 0.00180606 Stearoyllipoteichoic acid (n=24), linked, N-acetyl-D-glucosamine + 0.00180606 Isoheptadecanoyllipoteichoic acid (n=24), linked, N-acetyl-D-glucosamine + 0.00180606 Anteisoheptadecanoyllipoteichoic acid (n=24), linked, N-acetyl-D-glucosamine + 0.00180606 Stearoyllipoteichoic acid (n=24), linked, D-alanine substituted + 0.00180606 Isoheptadecanoyllipoteichoic acid (n=24), linked, D-alanine substituted + 0.00180606 Anteisoheptadecanoyllipoteichoic acid (n=24), linked, D-alanine substituted + 0.00858713 Stearoylcardiolipin (B. subtilis) + 0.00858713 Isoheptadecanoylcardiolipin (B. subtilis) + 0.00858713 Anteisoheptadecanoylcardiolipin (B. subtilis) + Protein biosynthesis + DNA replication + RNA transcription => 45.354 H2O + 41.257 ADP + 41.2491 Phosphate + 0.184895 PPi + 0.00793966 Dimethylbenzimidazole + 0.00793966 Cobinamide + Biomass + 0.00793966 apo-ACP + 0.00722423 Peptidoglycan polymer (n-1 subunits)